1496.2547.PATRIC.KEGGprot.bhi (csbl/cdifficile_diet_interactions): Drug metabolism - other enzymes
Organism: an organism or community that the file does not name
8 reactions and 14 genes.
The model file names no subsystems; reactions are grouped by the subsystem or pathway that their identifiers have in BiGG, VMH, KEGG or MetaCyc, so a group may be only a fragment of its pathway.
The model names genes by KEGG entries, such as cdc:CD196_1947. These are probably homologs, not this organism's own genes.

- 5-Fluorodihydrouracil + H2O ⇌ 2-Fluoro-3-ureidopropionic acid + H+ in the cytosol. 5,6-dihydro-5-fluorouracil amidohydrolase (EC 3.5.2.2), encoded by cdc:CD196_1947 or cdf:CD630_31780.
- 5'-Deoxy-5-fluorocytidine + H2O + H+ ⇌ Doxifluridine + NH3 in the cytosol. 5'-deoxy-5-fluorocytidine aminohydrolase (EC 3.5.4.5), encoded by cdc:CD196_0730 or cdf:CD630_24380.
- 5-Fluorouridine + ATP ⇌ 5-Fluorouridine monophosphate + ADP + H+ in the cytosol. ATP:5-fluorouridine 5'-phosphotransferase (EC 2.7.1.48), encoded by cdc:CD196_0498 or ial:IALB_0134.
- 6-Methylmercaptopurine + PRPP ⇌ 6-Methylthioinosine-5'-monophosphate + PPi + H+ in the cytosol. 6-Methylthiopurine 5'-Monophosphate Ribonucleotide:Diphosphate Phospho-D-Ribosyltransferase (EC 2.4.2.8), encoded by cdf:CD630_26910 or cdc:CD196_3045.
- Mercaptopurine + PRPP ⇌ 6-Thioinosine 5'-monophosphate + PPi + H+ in the cytosol. 6-Thioinosine 5'-Monophosphate:Diphosphate Phospho-D-Ribosyltransferase (EC 2.4.2.8), encoded by cdf:CD630_26910 or cdc:CD196_3045.
- 6-Thioinosine 5'-monophosphate + H2O + NAD ⇌ 6-Thioxanthine 5'-monophosphate + NADH + H+ in the cytosol. 6-thioinosine 5'-monophosphate:NAD+ oxidoreductase (EC 1.1.1.205), encoded by mru:mru_1208 or cdf:CD630_23350 or nir:NSED_00660 or mfs:MFS40622_0148 or mka:MK1600.
- H2O + ATP + L-Glutamine + 6-Thioxanthine 5'-monophosphate ⇌ 6-Thioguanosine monophosphate + PPi + AMP + L-Glutamate + 3 H+ in the cytosol. 6-Thioxanthine 5'-Monophosphate:L-Glutamine Amido-Ligase (Amp-Forming) (EC 6.3.5.2), encoded by cdc:CD196_0211.
- Thioguanine + PRPP ⇌ 6-Thioguanosine monophosphate + PPi + H+ in the cytosol. 6-Thioguanosine Monophosphate:Diphosphate Phospho-D-Ribosyltransferase (EC 2.4.2.8), encoded by cdf:CD630_26910 or cdc:CD196_3045.